AGORA2 Mobiluncus curtisii ATCC 43063: Citric acid cycle
Organism: Mobiluncus curtisii ATCC 43063
19 reactions and 14 genes.
Reactions are grouped by the subsystem they have in other AGORA2 strains.

1. aconitase (half-reaction A, Citrate hydro-lyase), EC 4.2.1.3
   Citrate ⇌ cis-Aconitate + H2O  (cytoplasm)
   Genes: g.2215.peg.660 and unknown gene
   MetaNetX MNXR443

2. aconitase (half-reaction B, Isocitrate hydro-lyase), EC 4.2.1.3
   cis-Aconitate + H2O ⇌ Isocitrate  (cytoplasm)
   Genes: unknown gene and g.2215.peg.660
   MetaNetX MNXR30609

3. Isocitrate Dehydrogenase (NADP), EC 1.1.1.42
   Isocitrate + NADP+ → 2-Oxoglutarate + CO2 + NADPH  (cytoplasm)
   Genes: 548479.6.104_7.peg

4. 2-oxoglutarate dehydrogenase, EC 1.2.4.2
   2-Oxoglutarate + H+ + Thiamine diphosphate → 3-Carboxy-1-hydroxypropyl-ThPP + CO2  (cytoplasm)
   Genes: 548479.6.381_12_11.peg or 548479.6.381_12_11.peg
   MetaNetX MNXR70375

5. 3-Carboxy-1-hydroxypropyl-ThPP:lipoamide, EC 1.2.4.2
   3-Carboxy-1-hydroxypropyl-ThPP + lipoamide ⇌ S-Succinyldihydrolipoamide + Thiamine diphosphate  (cytoplasm)
   Genes: 548479.6.381_12_11.peg or 548479.6.381_12_11.peg
   MetaNetX MNXR79613

6. Oxaloacetate synthase, reversible, EC 2.3.3.1, 2.3.3.3, 4.1.3.7
   Citrate + CoA + H+ ⇌ Acetyl-CoA + H2O + Oxaloacetate  (cytoplasm)
   Genes: 548479.6.926.peg
   MetaNetX MNXR1298

7. Malate Dehydrogenase, EC 1.1.1.299, 1.1.1.37
   L-malate + NAD+ ⇌ H+ + NADH + Oxaloacetate  (cytoplasm)
   Genes: 548479.6.259_38.peg
   Rhea 21435; KEGG R00342; MetaNetX MNXR101439

8. ITP oxaloacetate carboxy lyase adding ITP phosphoenolpyruvate forming, irreversible
   ITP(3-) + Oxaloacetate → CO2 + IDP(3-) + Phosphoenolpyruvate  (cytoplasm)
   Genes: g.2215.peg.639

9. phosphoenolpyruvate carboxykinase, EC 4.1.1.49
   ATP + Oxaloacetate ⇌ ADP + CO2 + Phosphoenolpyruvate  (cytoplasm)
   MetaNetX MNXR4383

10. succinate dehyrdogenase, EC 1.3.99.1
   FADH2 + Ubiquinone-8 ⇌ FAD + Ubiquinol-8  (cytoplasm)
   Genes: g.2215.peg.1398 and g.2215.peg.1294
   MetaNetX MNXR84240

11. fumarate reductase, EC 1.3.99.1
   Fumarate + Menaquinol 8 → Menaquinone 8 + Succinate  (cytoplasm)
   MetaNetX MNXR26704

12. succinate dehydrogenase (irreversible) (menaquinone8)
   Menaquinone 8 + Succinate → Fumarate + Menaquinol 8  (cytoplasm)
   Genes: 548479.6.271_28.peg or 548479.6.272_27.peg or 548479.6.273_30.peg

13. fumarate reductase, EC 1.3.99.1
   2-Demethylmenaquinol 8 + Fumarate → 2-Demethylmenaquinone 8 + Succinate  (cytoplasm)
   MetaNetX MNXR69006

14. succinate dehydrogenase, EC 1.3.5.2
   FAD + Succinate ⇌ FADH2 + Fumarate  (cytoplasm)
   MetaNetX MNXR82874

15. fumarate reductase, EC 1.3.99.1
   Fumarate + Ubiquinol-8 → Ubiquinone-8 + Succinate  (cytoplasm)

16. succinate dehydrogenase (irreversible), EC 1.3.5.2
   Ubiquinone-8 + Succinate → Fumarate + Ubiquinol-8  (cytoplasm)
   Genes: 548479.6.271_28.peg or 548479.6.272_27.peg or 548479.6.273_30.peg
   MetaNetX MNXR69008

17. Fumarase, EC 4.2.1.2
   Fumarate + H2O ⇌ L-malate  (cytoplasm)
   Genes: 548479.6.224_34.peg
   Rhea 12463; KEGG R01082; MetaNetX MNXR99705

18. succinyl-CoA synthetase (ADP-forming), EC 6.2.1.5
   ATP + CoA + Succinate ⇌ ADP + phosphate + Succinyl-CoA  (cytoplasm)
   Genes: 548479.6.110_20.peg or 548479.6.111_21.peg
   MetaNetX MNXR4958

19. succinyl-CoA:enzyme N6-(dihydrolipoyl)lysine S-succinyltransferase, irreversible
   dihydrolipoamide + Succinyl-CoA → S-Succinyldihydrolipoamide + CoA  (cytoplasm)
   Genes: 548479.6.381_12_11.peg or 548479.6.381_12_11.peg